One subsystem of Path2Models BMID000000140527, a genome-scale metabolic model of Corynebacterium glutamicum (strain ATCC 13032 / DSM 20300 / JCM 1318 / LMG 3730 / NCIMB 10025): 2 reactions and 4 genes.
The model assigns no subsystems; reactions are grouped by the KEGG pathway of their KEGG reaction, so a group may be only a fragment of its pathway. Arrows are two-way because the pipeline did not curate directions.

1. L-Phenylalanine:2-oxoglutarate aminotransferase, EC 2.6.1.1, 2.6.1.24, 2.6.1.42, 2.6.1.5, 2.6.1.57, 2.6.1.58, 2.6.1.60, 2.6.1.7, 2.6.1.9
   2-oxoglutarate + L-phenylalanine <-> keto-phenylpyruvate + L-glutamate  (intracellular)
   Genes: hisC or CGL_RS10425 or MetaCyc_GJDM_252_MONOMER or MetaCyc_GJDM_2588_MONOMER

2. L-phenylalanine:pyruvate aminotransferase, EC 2.6.1.58
   pyruvate + L-phenylalanine <-> keto-phenylpyruvate + L-alanine zwitterion  (intracellular)
   Genes: hisC or CGL_RS10425

Genes: hisC, CGL_RS10425, MetaCyc_GJDM_252_MONOMER, MetaCyc_GJDM_2588_MONOMER

Subsystem: Tropane, piperidine and pyridine alkaloid biosynthesis